AGORA2 Escherichia coli KTE11: genome-scale metabolic model of Escherichia coli KTE11 (version 2.01)
AGORA2 reconstructs the metabolism of human-associated microbes: drafts from KBase/ModelSEED refined with the DEMETER pipeline (Heinken et al. 2023, PMID 36658342).

The model has 3028 reactions, 2514 metabolites and 916 genes. Metabolites by compartment: cytosol 1464, extracellular space 525, periplasm 525.

Subsystems (reactions, genes):
- Transport, periplasmatic: 1076, 0
- Exchange/demand reaction: 542, 102
- Glycerophospholipid metabolism: 191, 27
- Drug metabolism: 183, 4
- Fatty acid synthesis: 120, 11
- Nucleotide interconversion: 77, 47
- Reactions with no subsystem: 37, 12
- Cell wall biosynthesis: 35, 22
- Arginine and proline metabolism: 32, 28
- Glycolysis/gluconeogenesis: 32, 39
- Valine, leucine, and isoleucine metabolism: 30, 30
- Lipopolysaccharide biosynthesis: 30, 24
- Pentose phosphate pathway: 26, 28
- Ubiquinone and other terpenoid-quinone biosynthesis: 24, 17
- Citric acid cycle: 24, 40
- Folate metabolism: 24, 19
- Pyruvate metabolism: 23, 37
- Pyrimidine synthesis: 23, 17
- Methionine and cysteine metabolism: 20, 22
- Phenylalanine metabolism: 19, 24
- Starch and sucrose metabolism: 19, 13
- Peptide metabolism: 18, 8
- NAD metabolism: 18, 16
- Pentose and glucuronate interconversions: 17, 17
- Biotin metabolism: 17, 9
- Glycine, serine, alanine, and threonine metabolism: 17, 24
- Fructose and mannose metabolism: 17, 16
- Vitamin B12 metabolism: 16, 13
- Histidine metabolism: 16, 13
- Purine catabolism: 15, 16
- Terpenoid backbone biosynthesis: 15, 9
- Vitamin B6 metabolism: 14, 15
- Vitamin B2 metabolism: 14, 14
- Aminosugar metabolism: 13, 13
- Purine synthesis: 13, 12
- Thiamine metabolism: 13, 14
- Glyoxylate and dicarboxylate metabolism: 13, 21
- Propanoate metabolism: 12, 18
- CoA synthesis: 12, 10
- Pyrimidine catabolism: 12, 7
- Glutamate metabolism: 11, 17
- Lysine metabolism: 10, 13
- Tryptophan metabolism: 10, 14
- Fatty acid oxidation: 10, 8
- Alanine and aspartate metabolism: 10, 15
- Heme synthesis: 9, 8
- Galactose metabolism: 9, 11
- Glutathione metabolism: 8, 13
- Sulfur metabolism: 8, 10
- Butanoate metabolism: 7, 10
- Urea cycle: 7, 8
- Tyrosine metabolism: 6, 9
- Unassigned: 5, 4
- Ascorbate and aldarate metabolism: 4, 3
- Nucleotide salvage pathway: 4, 4
- Others: 4, 4
- Cholesterol metabolism: 4, 3
- Tetrahydrobiopterin metabolism: 3, 2
- Plant polysaccharide degradation: 3, 1
- Inositol phosphate metabolism: 3, 1
- Nitrogen metabolism: 3, 2
- ROS detoxification: 3, 6
- Aminobenzoate degradation: 2, 2
- Beta-alanine metabolism: 2, 2
- Biosynthesis of siderophore group nonribosomal peptides: 2, 3
- Nucleotide sugar metabolism: 2, 1
- tRNA Charging: 2, 2
- Carbon fixation pathways in prokaryotes: 1, 2
- Transport, extracellular: 1, 0
- Heparan sulfate degradation: 1, 1
- Miscellaneous: 1, 1
- Squalene and cholesterol synthesis: 1, 1
- Oxidative phosphorylation: 1, 1
- Selenoamino acid metabolism: 1, 1
- Naphthalene degradation: 1, 4